EMBL GEMs Blautia hydrogenotrophica DSM 10507: Glyoxylate and dicarboxylate metabolism
Organism: Blautia hydrogenotrophica DSM 10507
3 reactions and 4 genes.
The model file names no subsystems; reactions are grouped by the subsystem or pathway that their identifiers have in BiGG, VMH, KEGG or MetaCyc, so a group may be only a fragment of its pathway.

reaction | equation | compartment | EC | gene rule | PMID
GLYCTO1: Glycolate oxidase | Glycolate + O2 → Glyoxylate + Hydrogen peroxide | cytosol | 1.1.3.15 | BLHYD_RS07340 [WP_005945112_1] or BLHYD_RS02405 [WP_005947269_1] | -
SPT_syn: Serine-glyoxilate aminotransferase | Glyoxylate + L-Serine ⇌ Glycine + Hydroxypyruvate | cytosol | 2.6.1.45 | phnW [WP_005950167_1] | -
GLYO1: Glycine oxidase | Glycine + H2O + O2 → Glyoxylate + Hydrogen peroxide + Ammonium | cytosol | 1.4.3.19, 1.4.3.3 | BLHYD_RS06525 [WP_005946447_1] | -